Biosynthesis of vancomycin group antibiotics - Hydrogenophaga sp. PBC
KEGG pathway hyb01055
Organism: Hydrogenophaga sp. PBC (Prokaryotes > Bacteria > Betaproteobacteria > Hydrogenophaga)
Derived from the reference map by orthology, which does not show that the pathway is active here.
Class: Metabolism > Metabolism of terpenoids and polyketides

Reactions:
- dTDP-glucose => dTDP-4-oxo-6-deoxy-D-glucose. dTDP-glucose <=> dTDP-4-oxo-6-deoxy-D-glucose + H2O (R06513, EC 4.2.1.46). Catalysed by dTDP-glucose 4,6-dehydratase: Q5W_21440.
- (S)-4-Hydroxymandelate => 4-Hydroxyphenylglyoxylate. (S)-4-Hydroxymandelate + Oxygen <=> 4-Hydroxyphenylglyoxylate + Hydrogen peroxide (R06633, EC 1.1.3.46). Catalysed by 4-hydroxymandelate oxidase: Q5W_00125.
